halo_keggmodel_20 (Halo-GEM): alpha-Linolenic acid metabolism
Organism: an organism that the file does not name
5 reactions and 4 genes.

1. rxn07649, EC 3.1.1.4
   H2O + Phosphatidylcholine <=> 1-Acyl-sn-glycero-3-phosphocholine + (9Z,12Z,15Z)-Octadecatrienoic acid  (system)
   Genes: g3182
   Note: Included by getKEGGModelFromOrganism (using HMMs)

2. rxn07650, EC 3.1.1.32
   H2O + Phosphatidylcholine <=> 2-Acyl-sn-glycero-3-phosphocholine + (9Z,12Z,15Z)-Octadecatrienoic acid  (system)
   Genes: g3182
   Note: Included by getKEGGModelFromOrganism (using HMMs)

3. rxn07681, EC 2.3.1.16
   Acetyl-CoA + OPC6-CoA <=> CoA + 3-Oxo-OPC8-CoA  (system)
   Genes: g3298 or g3308 or g2206
   Note: Included by getKEGGModelFromOrganism (using HMMs)

4. rxn07685, EC 2.3.1.16
   Acetyl-CoA + OPC4-CoA <=> CoA + 3-Oxo-OPC6-CoA  (system)
   Genes: g3298 or g3308 or g2206
   Note: Included by getKEGGModelFromOrganism (using HMMs)

5. rxn07689, EC 2.3.1.16
   Acetyl-CoA + (+)-7-Isojasmonic acid CoA <=> CoA + 3-Oxo-OPC4-CoA  (system)
   Genes: g3298 or g3308 or g2206
   Note: Included by getKEGGModelFromOrganism (using HMMs)